Cardiolipin Biosynthesis CL(22:5(4Z,7Z,10Z,13Z,16Z)/18:4(6Z,9Z,12Z,15Z)/22:5(7Z,10Z,13Z,16Z,19Z)/20:5(5Z,8Z,11Z,14Z,17Z)) (SMP0708680)

Organism: Rattus norvegicus
Category: Metabolite Pathway / Metabolic

Summary:
Cardiolipin (CL) is an important component of the inner mitochondrial membrane where it constitutes about 20% of the total lipid composition. It is essential for the optimal function of numerous enzymes that are involved in mitochondrial energy metabolism (Wikipedia). Cardiolipin biosynthesis occurs mainly in the mitochondria, but there also exists an alternative synthesis route for CDP-diacylglycerol that takes place in the endoplasmic reticulum. This second route may supplement this pathway. All membrane-localized enzymes are coloured dark green in the image. First, dihydroxyacetone phosphate (or glycerone phosphate) from glycolysis is used by the cytosolic enzyme glycerol-3-phosphate dehydrogenase [NAD(+)] to synthesize sn-glycerol 3-phosphate. Second, the mitochondrial outer membrane enzyme glycerol-3-phosphate acyltransferase esterifies an acyl-group to the sn-1 position of sn-glycerol 3-phosphate to form 1-acyl-sn-glycerol 3-phosphate (lysophosphatidic acid or LPA). Third, the enzyme 1-acyl-sn-glycerol-3-phosphate acyltransferase converts LPA into phosphatidic acid (PA or 1,2-diacyl-sn-glycerol 3-phosphate) by esterifying an acyl-group to the sn-2 position of the glycerol backbone. PA is then transferred to the inner mitochondrial membrane to continue cardiolipin synthesis. Fourth, magnesium-dependent phosphatidate cytidylyltransferase catalyzes the conversion of PA into CDP-diacylglycerol. Fifth, CDP-diacylglycerol--glycerol-3-phosphate 3-phosphatidyltransferase synthesizes phosphatidylglycerophosphate (PGP). Sixth, phosphatidylglycerophosphatase and protein-tyrosine phosphatase dephosphorylates PGP to form phosphatidylglycerol (PG). Last, cardiolipin synthase catalyzes the synthesis of cardiolipin by transferring a phosphatidyl group from a second CDP-diacylglycerol to PG. It requires a divalent metal cation cofactor.

References:
PMID 15057822, PMID 22673903, PMID 15489334, PMID 15632090